The Consensus Genome-Scale Metabolic Model of Yeast (hongzhonglu/digital_cell_course): Steroid biosynthesis
Organism: Saccharomyces cerevisiae S288C
30 reactions and 16 genes.

1. acyl-CoA:sterol acyltransferase (oleoyl-CoA:episterol), ER membrane (r_0126), EC 2.3.1.26
   oleoyl-CoA + episterol <-> CoA + episteryl oleate  (endoplasmic reticulum membrane)
   Genes: ARE1 [YCR048W]
   Evidence: PMID 10672016

2. acyl-CoA:sterol acyltransferase (oleoyl-CoA:ergosterol), ER membrane (r_0127), EC 2.3.1.26
   oleoyl-CoA + ergosterol -> CoA + ergosteryl oleate  (endoplasmic reticulum membrane)
   Genes: ARE1 [YCR048W] or ARE2 [YNR019W]
   Evidence: PMID 10672016
   MetaNetX MNXR119161
   Note: rxnDirection curated (PR #227)

3. acyl-CoA:sterol acyltransferase (oleoyl-CoA:fecosterol), ER membrane (r_0128), EC 2.3.1.26
   oleoyl-CoA + fecosterol <-> CoA + fecosteryl oleate  (endoplasmic reticulum membrane)
   Genes: ARE1 [YCR048W]
   Evidence: PMID 10672016

4. acyl-CoA:sterol acyltransferase (oleoyl-CoA:lanosterol), ER membrane (r_0129), EC 2.3.1.26
   oleoyl-CoA + lanosterol -> CoA + lanosteryl oleate  (endoplasmic reticulum membrane)
   Genes: ARE1 [YCR048W]
   Evidence: PMID 10672016
   MetaNetX MNXR119159
   Note: rxnDirection curated (PR #227)

5. acyl-CoA:sterol acyltransferase (oleoyl-CoA:zymosterol), ER membrane (r_0130), EC 2.3.1.26
   oleoyl-CoA + zymosterol <-> CoA + zymosteryl oleate  (endoplasmic reticulum membrane)
   Genes: ARE1 [YCR048W]
   Evidence: PMID 10672016

6. acyl-CoA:sterol acyltransferase (palmitoleoyl-CoA:episterol), ER membrane (r_0131), EC 2.3.1.26
   palmitoleoyl-CoA(4-) + episterol <-> CoA + episteryl palmitoleate  (endoplasmic reticulum membrane)
   Genes: ARE1 [YCR048W]
   Evidence: PMID 10672016

7. acyl-CoA:sterol acyltransferase (palmitoleoyl-CoA:ergosterol), ER membrane (r_0132), EC 2.3.1.26
   palmitoleoyl-CoA(4-) + ergosterol <-> CoA + ergosteryl palmitoleate  (endoplasmic reticulum membrane)
   Genes: ARE1 [YCR048W] or ARE2 [YNR019W]
   Evidence: PMID 10672016

8. acyl-CoA:sterol acyltransferase (palmitoleoyl-CoA:fecosterol), ER membrane (r_0133), EC 2.3.1.26
   palmitoleoyl-CoA(4-) + fecosterol <-> CoA + fecosteryl palmitoleate  (endoplasmic reticulum membrane)
   Genes: ARE1 [YCR048W]
   Evidence: PMID 10672016

9. acyl-CoA:sterol acyltransferase (palmitoleoyl-CoA:lanosterol), ER membrane (r_0134), EC 2.3.1.26
   palmitoleoyl-CoA(4-) + lanosterol <-> CoA + lanosteryl palmitoleate  (endoplasmic reticulum membrane)
   Genes: ARE1 [YCR048W]
   Evidence: PMID 10672016

10. acyl-CoA:sterol acyltransferase (palmitoleoyl-CoA:zymosterol), ER membrane (r_0135), EC 2.3.1.26
   palmitoleoyl-CoA(4-) + zymosterol <-> CoA + zymosteryl palmitoleate  (endoplasmic reticulum membrane)
   Genes: ARE1 [YCR048W]
   Evidence: PMID 10672016

11. C-s24 sterol reductase (r_0244), EC 1.3.1.71
   ergosta-5,7,22,24(28)-tetraen-3beta-ol + H+ + NADPH -> ergosterol + NADP(+)  (endoplasmic reticulum)
   Genes: ERG4 [YGL012W]
   KEGG R05641; MetaNetX MNXR96407

12. lanosterol synthase (r_0698), EC 5.4.99.7
   (S)-2,3-epoxysqualene -> lanosterol  (cytoplasm)
   Genes: ERG7 [YHR072W]
   KEGG R03199; MetaNetX MNXR101117

13. cytochrome P450 lanosterol 14-alpha-demethylase (NADP) (r_0317), EC 1.14.13.70, 1.6.2.4
   2 H+ + lanosterol + 3 NADPH + 3 oxygen -> 4,4-dimethyl-5alpha-cholesta-8,14,24-trien-3beta-ol + formate + 4 H2O + 3 NADP(+)  (cytoplasm)
   Genes: ERG11 [YHR007C] and NCP1 [YHR042W]
   Evidence: PMID 10622712
   KEGG R05640; MetaNetX MNXR109729

14. C-14 sterol reductase (r_0231), EC 1.3.1.70
   4,4-dimethyl-5alpha-cholesta-8,14,24-trien-3beta-ol + H+ + NADPH -> 14-demethyllanosterol + NADP(+)  (cytoplasm)
   Genes: ERG24 [YNL280C]
   KEGG R05639; MetaNetX MNXR109728

15. C-4 sterol methyl oxidase (4,4-dimethylzymosterol) (r_0241), EC 1.14.13.72
   14-demethyllanosterol [cytoplasm] + 5 H+ [cytoplasm] + 3 oxygen [cytoplasm] + 6 Ferrocytochrome b5 [endoplasmic reticulum membrane] -> 4beta-methylzymosterol-4alpha-carboxylic acid [cytoplasm] + 4 H2O [cytoplasm] + 6 Ferricytochrome b5 [endoplasmic reticulum membrane]
   Genes: ERG25 [YGR060W]
   KEGG R07509; MetaNetX MNXR111130
   Note: model.S(601,217) curated (PR #222)

16. C-3 sterol dehydrogenase (4-methylzymosterol) (r_0235), EC 1.1.1.170
   4beta-methylzymosterol-4alpha-carboxylic acid + NAD -> 3-dehydro-4-methylzymosterol + CO2 + NADH  (cytoplasm)
   Genes: ERG26 [YGL001C]
   MetaNetX MNXR128630
   Note: model.S(601,211) curated (PR #222)

17. C-3 sterol keto reductase (4-methylzymosterol) (r_0236), EC 1.1.1.270
   3-dehydro-4-methylzymosterol + H+ + NADPH -> 4alpha-methylzymosterol + NADP(+)  (cytoplasm)
   Genes: ERG27 [YLR100W]
   KEGG R07495; MetaNetX MNXR111123

18. C-4 methyl sterol oxidase (r_0238), EC 1.14.13.72
   4alpha-methylzymosterol + H+ + NADPH + oxygen -> H2O + NADP(+) + zymosterol intermediate 1a  (cytoplasm)
   Genes: ERG25 [YGR060W]
   MetaNetX MNXR128521

19. C-3 sterol dehydrogenase (r_0234), EC 1.1.1.170
   NADP(+) + zymosterol intermediate 1c -> CO2 + NADPH + zymosterol intermediate 2  (cytoplasm)
   Genes: ERG26 [YGL001C]
   Evidence: PMID 22194828
   Note: model.S(601,210) curated (PR #222)

20. C-3 sterol keto reductase (zymosterol) (r_0237), EC 1.1.1.270
   H+ + NADPH + zymosterol intermediate 2 -> NADP(+) + zymosterol  (cytoplasm)
   Genes: ERG27 [YLR100W]
   MetaNetX MNXR123719

21. S-adenosyl-methionine delta-24-sterol-c-methyltransferase (r_0986), EC 2.1.1.41
   S-adenosyl-L-methionine + zymosterol -> fecosterol + H+ + S-adenosyl-L-homocysteine  (cytoplasm)
   Genes: ERG6 [YML008C]
   KEGG R04427; MetaNetX MNXR104270

22. C-8 sterol isomerase (r_0243), EC 5.-.-.-
   fecosterol -> episterol  (cytoplasm)
   Genes: ERG2 [YMR202W]
   KEGG R07497; MetaNetX MNXR96432

23. C-5 sterol desaturase (r_0242), EC 1.14.19.20
   episterol + H+ + NADPH + oxygen -> ergosta-5,7,24(28)-trien-3beta-ol + 2 H2O + NADP(+)  (cytoplasm)
   Genes: ERG3 [YLR056W]
   MetaNetX MNXR126641

24. C-22 sterol desaturase (NADP) (r_0233), EC 1.14.19.41
   ergosta-5,7,24(28)-trien-3beta-ol + H+ + NADPH + oxygen -> ergosta-5,7,22,24(28)-tetraen-3beta-ol + 2 H2O + NADP(+)  (cytoplasm)
   Genes: ERG5 [YMR015C]
   KEGG R07506; MetaNetX MNXR123636

25. cholestenol delta-isomerase, lumped reaction (r_1682)
   oxygen + S-adenosyl-L-methionine + zymosterol -> ergosta-5,7,22,24(28)-tetraen-3beta-ol + H+ + 2 H2O + S-adenosyl-L-homocysteine  (cytoplasm)
   MetaNetX MNXR96688

26. C-4 methyl sterol oxidase (r_0239), EC 1.14.13.72
   H+ + NADPH + oxygen + zymosterol intermediate 1a -> 2 H2O + NADP(+) + zymosterol intermediate 1b  (cytoplasm)
   Genes: ERG25 [YGR060W]
   MetaNetX MNXR128522

27. C-4 methyl sterol oxidase (r_0240), EC 1.14.13.72
   NADPH + oxygen + zymosterol intermediate 1b -> H2O + NADP(+) + zymosterol intermediate 1c  (cytoplasm)
   Genes: ERG25 [YGR060W]
   Evidence: PMID 22194828
   Note: model.S(601,216) curated (PR #222)

28. squalene epoxidase (NAD) (r_1010), EC 1.14.14.17
   H+ + NADH + oxygen + squalene -> (S)-2,3-epoxysqualene + H2O + NAD  (endoplasmic reticulum)
   Genes: ERG1 [YGR175C]
   Evidence: PMID 10622712
   MetaNetX MNXR104528

29. squalene epoxidase (NADP) (r_1011), EC 1.14.14.17
   H+ + NADPH + oxygen + squalene -> (S)-2,3-epoxysqualene + H2O + NADP(+)  (endoplasmic reticulum)
   Genes: ERG1 [YGR175C]
   Evidence: PMID 10622712
   KEGG R02874; MetaNetX MNXR104447

30. squalene synthase (r_1012), EC 2.5.1.21
   2 farnesyl diphosphate + H+ + NADPH -> 2 diphosphate + NADP(+) + squalene  (cytoplasm)
   Genes: ERG9 [YHR190W]
   KEGG R06223; MetaNetX MNXR104529

Genes: ARE1, ARE2, ERG24, ERG5, ERG26, ERG27, ERG25, ERG3, ERG2, ERG4, ERG11, NCP1, ERG7, ERG6, ERG1, ERG9